Pantothenate and CoA biosynthesis in Lactobacillus jensenii
Subsystem of KBase model GCF_001936235.1, a genome-scale metabolic model of Lactobacillus jensenii. It holds 12 reactions and 5 genes.
The model file names no subsystems; reactions are grouped by the subsystem or pathway that their identifiers have in BiGG, VMH, KEGG or MetaCyc, so a group may be only a fragment of its pathway.

1. CoA:apo-[acyl-carrier-protein] pantetheinephosphotransferase (rxn06023_c0), EC 2.7.8.-, 2.7.8.7
   CoA + apo-ACP <-> Adenosine 3-5-bisphosphate + ACP  (cytosol)
   Genes: acpS [BUE77_RS01685]
   KEGG R01625

2. ATP:pantothenate 4'-phosphotransferase (rxn12510_c0), EC 2.7.1.33
   ATP + PAN <-> ADP + H+ + 4-phosphopantothenate  (cytosol)
   Genes: coaA [BUE77_RS07560]
   KEGG R03018

3. (R)-4'-Phosphopantothenate:L-cysteine ligase (rxn09177_c0), EC 6.3.2.5
   CTP + L-Cysteine + 4-phosphopantothenate -> PPi + CMP + 2 H+ + (R)-4'-Phosphopantothenoyl-L-cysteine  (cytosol)
   Genes: coaBC [BUE77_RS04525]
   KEGG R04231

4. N-[(R)-4'-Phosphopantothenoyl]-L-cysteine carboxy-lyase (rxn02341_c0), EC 4.1.1.36
   H+ + (R)-4'-Phosphopantothenoyl-L-cysteine -> CO2 + Phosphopantetheine  (cytosol)
   Genes: coaBC [BUE77_RS04525]
   KEGG R03269

5. ATP:pantetheine-4'-phosphate adenylyltransferase (rxn02175_c0), EC 2.7.7.3
   ATP + Phosphopantetheine <-> PPi + Dephospho-CoA  (cytosol)
   Genes: coaD [BUE77_RS05715]
   KEGG R03035

6. ATP:dephospho-CoA 3'-phosphotransferase (rxn00100_c0), EC 2.7.1.24
   ATP + Dephospho-CoA -> ADP + CoA + H+  (cytosol)
   Genes: coaE [BUE77_RS06455]
   KEGG R00130

7. (R)-4'-Phosphopantothenate:L-cysteine ligase (rxn12512_c0), EC 6.3.2.5, 6.3.2.51
   ATP + L-Cysteine + 4-phosphopantothenate -> PPi + AMP + 2 H+ + (R)-4'-Phosphopantothenoyl-L-cysteine  (cytosol)
   Genes: coaBC [BUE77_RS04525]
   KEGG R04230

8. pyruvate:pyruvate acetaldehydetransferase (decarboxylating) (rxn00003_c0), EC 2.2.1.6
   2 Pyruvate + H+ -> CO2 + ALCTT  (cytosol)
   KEGG R00006

9. 2,3-Dihydroxy-3-methylbutanoate:NADP+ oxidoreductase (isomerizing) (rxn02186_c0), EC 1.1.1.86
   NADPH + H+ + ALCTT -> NADP + 2,3-Dihydroxy-isovalerate  (cytosol)
   KEGG R03051

10. 2,3-Dihydroxy-3-methylbutanoate hydro-lyase (rxn00898_c0), EC 4.2.1.9
   2,3-Dihydroxy-isovalerate -> H2O + 3-Methyl-2-oxobutanoate  (cytosol)
   KEGG R01209

11. 5,10-Methylenetetrahydrofolate:3-methyl-2-oxobutanoate hydroxymethyltransferase (rxn00912_c0), EC 2.1.2.11
   H2O + 3-Methyl-2-oxobutanoate + 5-10-Methylenetetrahydrofolate -> Tetrahydrofolate + 2-Dehydropantoate  (cytosol)
   KEGG R01226

12. (R)-Pantoate:NADP+ 2-oxidoreductase (rxn01790_c0), EC 1.1.1.169
   NADPH + H+ + 2-Dehydropantoate -> NADP + Pantoate  (cytosol)
   KEGG R02472

Genes: coaBC, coaE, coaD, acpS, coaA